Murein Recycling in an organism or community that the file does not name
Subsystem of GCF_003459885.1 (pascalaldo/bigg_models_data), a genome-scale metabolic model of an organism or community that the file does not name. It holds 16 reactions and 10 genes.
The model file names no subsystems; reactions are grouped by the subsystem or pathway that their identifiers have in BiGG, VMH, KEGG or MetaCyc, so a group may be only a fragment of its pathway.

1. N-acetylglucosamine kinase (ACGAMK), EC 2.7.1.59
   N-Acetyl-D-glucosamine + ATP -> N-Acetyl-D-glucosamine 6-phosphate + ADP + H+  (cytosol)
   Genes: CLOINNGCF_003459885_19460
   Rhea 17417, 17418; KEGG R01201; MetaNetX MNXR95249

2. D-alanine-D-alanine dipeptidase (ALAALAD), EC 3.4.13.22
   D-Alanyl-D-alanine + H2O -> 2 D-Alanine  (cytosol)
   Genes: CLOINNGCF_003459885_14630
   Rhea 20661, 20662; KEGG R07651; MetaNetX MNXR95675

3. L-alanyl-gamma-L-glutamate peptidase (LALGP), EC 3.4.13.18
   L-alanine-L-glutamate + H2O -> L-Alanine + L-Glutamate  (cytosol)
   Genes: CLOINNGCF_003459885_14645
   Rhea 29335, 29336; MetaNetX MNXR101011

4. Murein D,D-endopeptidase (murein5px4p) (periplasm) (MDDEP3pp)
   H2O + Two disacharide linked murein units, pentapeptide crosslinked tetrapeptide (A2pm->D-ala) (middle of chain) -> Two linked disacharide pentapeptide and tetrapeptide murein units (uncrosslinked, middle of chain)  (periplasm)
   Genes: CLOINNGCF_003459885_20225
   MetaNetX MNXR101436

5. Murein D,D-endopeptidase (murein4px4px4p) (periplasm) (MDDEP4pp)
   H2O + Three disacharide linked murein units (tetrapeptide crosslinked tetrapeptide (A2pm->D-ala) & tetrapeptide corsslinked tetrapeptide (A2pm->D-ala)) (middle of chain) -> Three disacharide linked murein units (tetrapeptide crosslinked tetrapeptide (A2pm->D-ala), one uncrosslinked tetrapaptide) (middle of chain)  (periplasm)
   Genes: CLOINNGCF_003459885_20225
   MetaNetX MNXR143211

6. Murein lytic transglycosylase (murein4px4p4p) (periplasm) (MLTGY4pp)
   Three disacharide linked murein units (tetrapeptide crosslinked tetrapeptide (A2pm->D-ala), one uncrosslinked tetrapaptide) (middle of chain) -> N-Acetyl-D-glucosamine(anhydrous)N-Acetylmuramyl-tetrapeptide + Two disacharide linked murein units, tetrapeptide corsslinked tetrapeptide (A2pm->D-ala) (middle of chain)  (periplasm)
   MetaNetX MNXR143248

7. N-Acetyl-D-glucosamine(anhydrous)N-Acetylmuramyl-tetrapeptide amidase (periplasm) (AGM4PApp)
   N-Acetyl-D-glucosamine(anhydrous)N-Acetylmuramyl-tetrapeptide + H2O -> L-alanine-D-glutamate-meso-2,6-diaminoheptanedioate-D-alanine + N-Acetyl-D-glucosamine(anhydrous)N-Acetylmuramic acid  (periplasm)
   Genes: CLOINNGCF_003459885_13335
   MetaNetX MNXR95546

8. Tetrapeptide (LalaDgluMdapDala) transport via ABC system (periplasm) (4PEPTabcpp)
   L-alanine-D-glutamate-meso-2,6-diaminoheptanedioate-D-alanine [periplasm] + ATP [cytosol] + H2O [cytosol] -> L-alanine-D-glutamate-meso-2,6-diaminoheptanedioate-D-alanine [cytosol] + ADP [cytosol] + H+ [cytosol] + Phosphate [cytosol]
   Genes: CLOINNGCF_003459885_19635 or (CLOINNGCF_003459885_08590 and CLOINNGCF_003459885_08605 and CLOINNGCF_003459885_08610) or (CLOINNGCF_003459885_08590 and CLOINNGCF_003459885_08605 and CLOINNGCF_003459885_08610 and CLOINNGCF_003459885_11635)
   MetaNetX MNXR95050

9. Tetrapeptide L,D-carboxypeptidase (4PCP)
   L-alanine-D-glutamate-meso-2,6-diaminoheptanedioate-D-alanine + H2O -> L-alanine-D-glutamate-meso-2,6-diaminoheptanedioate + D-Alanine  (cytosol)
   MetaNetX MNXR95049

10. UDP-N-acetylmuramate:L-alanyl-gamma-D-glutamyl-meso-diaminopimelate ligase (UM3PL)
   L-alanine-D-glutamate-meso-2,6-diaminoheptanedioate + ATP + UDP-N-acetylmuramate -> ADP + H+ + Phosphate + UDP-N-acetylmuramoyl-L-alanyl-D-gamma-glutamyl-meso-2,6-diaminopimelate  (cytosol)
   MetaNetX MNXR143440

11. Murein D,D-endopeptidase (murein4px4p) (periplasm) (MDDEP1pp)
   H2O + Two disacharide linked murein units, tetrapeptide corsslinked tetrapeptide (A2pm->D-ala) (middle of chain) -> Two linked disacharide tetrapeptide murein units (uncrosslinked, middle of chain)  (periplasm)
   Genes: CLOINNGCF_003459885_20225
   MetaNetX MNXR143210

12. Murein lytic transglycosylase (murein4p4p) (periplasm) (MLTGY1pp)
   Two linked disacharide tetrapeptide murein units (uncrosslinked, middle of chain) -> 2 N-Acetyl-D-glucosamine(anhydrous)N-Acetylmuramyl-tetrapeptide  (periplasm)
   MetaNetX MNXR143245

13. Murein L,D-endopeptidase (murein5px3p) (periplasm) (MLDEP2pp)
   H2O + Two disacharide linked murein units, pentapeptide corsslinked tripeptide (A2pm->A2pm) (middle of chain) -> Two linked disacharide pentapeptide and tripeptide murein units (uncrosslinked, middle of chain)  (periplasm)
   MetaNetX MNXR143243

14. Murein lytic transglycosylase (murein4p3p) (periplasm) (MLTGY2pp)
   Two linked disacharide tetrapeptide and tripeptide murein units (uncrosslinked, middle of chain) -> N-Acetyl-D-glucosamine(anhydrous)N-Acetylmuramyl-tripeptide + N-Acetyl-D-glucosamine(anhydrous)N-Acetylmuramyl-tetrapeptide  (periplasm)
   MetaNetX MNXR143246

15. N-Acetyl-D-glucosamine(anhydrous)N-Acetylmuramyl-tripeptide amidase (periplasm) (AGM3PApp)
   N-Acetyl-D-glucosamine(anhydrous)N-Acetylmuramyl-tripeptide + H2O -> L-alanine-D-glutamate-meso-2,6-diaminoheptanedioate + N-Acetyl-D-glucosamine(anhydrous)N-Acetylmuramic acid  (periplasm)
   Genes: CLOINNGCF_003459885_13335
   MetaNetX MNXR95543

16. Tripeptide (LalaDgluMdap) transport via ABC system (periplasm) (3PEPTabcpp)
   L-alanine-D-glutamate-meso-2,6-diaminoheptanedioate [periplasm] + ATP [cytosol] + H2O [cytosol] -> L-alanine-D-glutamate-meso-2,6-diaminoheptanedioate [cytosol] + ADP [cytosol] + H+ [cytosol] + Phosphate [cytosol]
   Genes: CLOINNGCF_003459885_19635 or (CLOINNGCF_003459885_08590 and CLOINNGCF_003459885_08605 and CLOINNGCF_003459885_08610) or (CLOINNGCF_003459885_08590 and CLOINNGCF_003459885_08605 and CLOINNGCF_003459885_08610 and CLOINNGCF_003459885_11635)
   MetaNetX MNXR94970

Genes: CLOINNGCF_003459885_19635, CLOINNGCF_003459885_08590, CLOINNGCF_003459885_08605, CLOINNGCF_003459885_08610, CLOINNGCF_003459885_11635, CLOINNGCF_003459885_19460, CLOINNGCF_003459885_13335, CLOINNGCF_003459885_14630, CLOINNGCF_003459885_14645, CLOINNGCF_003459885_20225